# Cardiolipin Biosynthesis CL(i-13:0/14:0/a-15:0/23:0) (SMP0310590)

Organism: Mus musculus
Category: Metabolite Pathway / Metabolic

## Reactions among these elements
1. Dihydroxyacetone phosphate + NADH => Glycerol 3-phosphate + NAD; enzyme: Glycerol-3-phosphate dehydrogenase [NAD(+)], cytoplasmic (Gpd1)
2. Isotridecanoyl-CoA + Glycerol 3-phosphate => Coenzyme A + LysoPA(i-13:0/0:0); enzyme: Glycerol-3-phosphate acyltransferase

## Proteins
Glycerol-3-phosphate dehydrogenase [NAD(+)], cytoplasmic (Gpd1, P13707); Glycerol-3-phosphate dehydrogenase [NAD(+)], cytoplasmic (Gpd1, Q5DTS5); 1-Acyl-sn-glycerol-3-phosphate acyltransferase epsilon (Agpat5, Q9D1E8); 1-acyl-sn-glycerol-3-phosphate acyltransferase epsilon (Agpat5, Q8CGN6); Phosphatidate cytidylyltransferase 2 (Cds2, Q99L43); Phosphatidate cytidylyltransferase 2 (Cds2, Q6NSU1); CDP-diacylglycerol--glycerol-3-phosphate 3-phosphatidyltransferase, mitochondrial (Pgs1, Q8BHF7); CDP-diacylglycerol--glycerol-3-phosphate 3-phosphatidyltransferase, mitochondrial (Pgs1, Q8R4R7); Phosphatidylglycerophosphatase and protein-tyrosine phosphatase 1 (Ptpmt1, Q66GT5); Phosphatidylglycerophosphatase and protein-tyrosine phosphatase 1 (Ptpmt1, Q9D622); Glycerol-3-phosphate acyltransferase; Cardiolipin synthase

## Genes in the diagram
Gpam, Crls1

## Metabolites
Coenzyme A; Cytidine monophosphate; Cytidine triphosphate; Dihydroxyacetone phosphate; Glycerol 3-phosphate; Hydrogen Ion; Isotridecanoyl-CoA; LysoPA(i-13:0/0:0); NAD; NADH; PG(16:0/16:0); Phosphate; Pyrophosphate; Tetradecanoyl-CoA ; Water

## Summary
Cardiolipin (CL) is an important component of the inner mitochondrial membrane where it constitutes about 20% of the total lipid composition. It is essential for the optimal function of numerous enzymes that are involved in mitochondrial energy metabolism (Wikipedia). Cardiolipin biosynthesis occurs mainly in the mitochondria, but there also exists an alternative synthesis route for CDP-diacylglycerol that takes place in the endoplasmic reticulum. This second route may supplement this pathway. All membrane-localized enzymes are coloured dark green in the image. First, dihydroxyacetone phosphate (or glycerone phosphate) from glycolysis is used by the cytosolic enzyme glycerol-3-phosphate dehydrogenase [NAD(+)] to synthesize sn-glycerol 3-phosphate. Second, the mitochondrial outer membrane enzyme glycerol-3-phosphate acyltransferase esterifies an acyl-group to the sn-1 position of sn-glycerol 3-phosphate to form 1-acyl-sn-glycerol 3-phosphate (lysophosphatidic acid or LPA). Third, the enzyme 1-acyl-sn-glycerol-3-phosphate acyltransferase converts LPA into phosphatidic acid (PA or 1,2-diacyl-sn-glycerol 3-phosphate) by esterifying an acyl-group to the sn-2 position of the glycerol backbone. PA is then transferred to the inner mitochondrial membrane to continue cardiolipin synthesis. Fourth, magnesium-dependent phosphatidate cytidylyltransferase catalyzes the conversion of PA into CDP-diacylglycerol. Fifth, CDP-diacylglycerol--glycerol-3-phosphate 3-phosphatidyltransferase synthesizes phosphatidylglycerophosphate (PGP). Sixth, phosphatidylglycerophosphatase and protein-tyrosine phosphatase dephosphorylates PGP to form phosphatidylglycerol (PG). Last, cardiolipin synthase catalyzes the synthesis of cardiolipin by transferring a phosphatidyl group from a second CDP-diacylglycerol to PG. It requires a divalent metal cation cofactor.

## References
PMID 3027100, PMID 3755721, PMID 3015943, PMID 1721057, PMID 16682971, PMID 16141072